Peptidoglycan biosynthesis in Corynebacterium jeikeium K411
Subsystem of KBase model GCF_000006605.1, a genome-scale metabolic model of Corynebacterium jeikeium K411. It holds 7 reactions and 6 genes.
The model file names no subsystems; reactions are grouped by the subsystem or pathway that their identifiers have in BiGG, VMH, KEGG or MetaCyc, so a group may be only a fragment of its pathway.

reaction | equation | compartment | EC | gene rule | PMID
Undecaprenyl-diphosphate phosphohydrolase | H2O + Bactoprenyl diphosphate -> Phosphate + 2 H+ + Undecaprenylphosphate | cytosol | 3.6.1.27 | JK_RS04955 and JK_RS01870 | -
UDPMurAc(oyl-L-Ala-D-gamma-Glu-L-Lys-D-Ala-D-Ala):undecaprenyl-phosphate phospho-N-acetylmuramoyl-pentapeptide-transferase | Undecaprenylphosphate + UDPMurAc(oyl-L-Ala-D-gamma-Glu-L-Lys-D-Ala-D-Ala) <-> UMP + MurAc(oyl-L-Ala-D-gamma-Glu-L-Lys-D-Ala-D-Ala)-diphospho- undecaprenol | cytosol | 2.7.8.13 | JK_RS03895 | -
UDP-N-acetylmuramoyl-L-alanyl-gamma-D-glutamyl-meso-2,6-diaminopimeloyl-D-alanyl-D-alanine:undecaprenyl-phosphate phospho-N-acetylmuramoyl-pentapeptide-transferase | Undecaprenylphosphate + UDP-N-acetylmuramoyl-L-alanyl-D-glutamyl-6-carboxy-L-lysyl-D-alanyl- D-alanine <-> UMP + Undecaprenyl-diphospho-N-acetylmuramoyl-L-alanyl-D-glutamyl-meso-2-6-diaminopimeloyl-D-alanyl-D-alanine | cytosol | 2.7.8.13 | JK_RS03895 | -
UDP-N-acetyl-D-glucosamine:undecaprenyl-diphospho-N-acetylmuramoyl-L-alanyl-gamma-D-glutamyl-meso-2,6-diaminopimeloyl-D-alanyl-D-alanine 4-beta-N-acetylglucosaminlytransferase | UDP-N-acetylglucosamine + Undecaprenyl-diphospho-N-acetylmuramoyl-L-alanyl-D-glutamyl-meso-2-6-diaminopimeloyl-D-alanyl-D-alanine <-> UDP + Undecaprenyl-diphospho-N-acetylmuramoyl--N-acetylglucosamine-L-ala-D-glu-meso-2-6-diaminopimeloyl-D-ala-D-ala | cytosol | 2.4.1.227 | JK_RS03910 | -
Undecaprenyl-diphospho-N-acetylmuramoyl-(N-acetylglucosamine)- | ATP + NH3 + Undecaprenyl-diphospho-N-acetylmuramoyl--N-acetylglucosamine-L-ala-D-glu-meso-2-6-diaminopimeloyl-D-ala-D-ala -> ADP + Phosphate + H+ + Undecaprenyl-diphospho-N-acetylmuramoyl-(N-acetylglucosamine)-L-alanyl-D-glutaminyl-meso-2,6-diaminopimeloyl-D-alanyl-D-alanine | cytosol | 6.3.1.2 | JK_RS03665 and JK_RS03545 | -
UDP-N-acetyl-D-glucosamine:N-acetyl-alpha-D-muramyl(oyl-L-Ala-gamma-D-Glu-L-Lys-D-Ala-D-Ala)-diphosphoundecaprenol 4-beta-N-acetylglucosaminlytransferase | UDP-N-acetylglucosamine + MurAc(oyl-L-Ala-D-gamma-Glu-L-Lys-D-Ala-D-Ala)-diphospho- undecaprenol <-> UDP + Undecaprenyl-diphospho-N-acetylmuramoyl-(N-acetylglucosamine)-L-alanyl-gamma-D-glutamyl-L-lysyl-D-alanyl-D-alanine | cytosol | 2.4.1.227 | JK_RS03910 | -
Undecaprenyl-diphospho-N-acetylmuramoyl-(N-acetylglucosamine)-L-alanyl-gamma-D-glutamyl-L-lysyl-D-alanyl-D-alanine:ammonia ligase (ADP-forming) | ATP + NH3 + Undecaprenyl-diphospho-N-acetylmuramoyl-(N-acetylglucosamine)-L-alanyl-gamma-D-glutamyl-L-lysyl-D-alanyl-D-alanine -> ADP + Phosphate + H+ + Undecaprenyl-diphospho-N-acetylmuramoyl-(N-acetylglucosamine)-L-alanyl-D-isoglutaminyl-L-lysyl-D-alanyl-D-alanine | cytosol | 6.3.5.- | JK_RS03665 and JK_RS03545 | -

Genes: JK_RS03910, JK_RS03895, JK_RS03665, JK_RS03545, JK_RS04955, JK_RS01870